SRR9220488.asm1 (Gibbons-Lab/2021_microbiome_course_data): Glycine and Serine Metabolism
Organism: an organism or community that the file does not name
17 reactions and 41 genes.
The model file names no subsystems; reactions are grouped by the subsystem or pathway that their identifiers have in BiGG, VMH, KEGG or MetaCyc, so a group may be only a fragment of its pathway.

1. 4-hydroxy-L-threonine aldolase (4HTHRA)
   4-Hydroxy-L-threonine <-> Glycolaldehyde + Glycine  (cytosol)
   Genes: k141_393_60

2. Glycine hydroxymethyltransferase, reversible (GHMT2r), EC 2.1.2.1
   L-Serine + 5,6,7,8-Tetrahydrofolate <-> Glycine + H2O + 5,10-Methylenetetrahydrofolate  (cytosol)
   Genes: k141_413_10 or k141_654_93 or k141_683_6

3. Glycine C-acetyltransferase (GLYAT), EC 2.3.1.29, 2.3.1.37
   Acetyl-CoA + Glycine <-> L-2-Amino-3-oxobutanoate + Coenzyme A  (cytosol)
   Genes: k141_24_4 or k141_559_44

4. (S)-alpha-hydroxyglutarate dehydrogenase (AHGDx), EC 1.1.1.272, 1.1.1.399
   (S)-2-Hydroxyglutarate + Nicotinamide adenine dinucleotide <-> 2-Oxoglutarate + H+ + Nicotinamide adenine dinucleotide - reduced  (cytosol)
   Genes: k141_291_76

5. D-serine dehydrogenase (DSERDHr)
   Nicotinamide adenine dinucleotide phosphate + D-Serine <-> 2-Aminomalonate semialdehyde + H+ + Nicotinamide adenine dinucleotide phosphate - reduced  (cytosol)
   Genes: k141_381_140

6. L-serine dehydrogenase (LSERDHr), EC 1.1.1.276
   Nicotinamide adenine dinucleotide phosphate + L-Serine <-> 2-Aminomalonate semialdehyde + H+ + Nicotinamide adenine dinucleotide phosphate - reduced  (cytosol)
   Genes: k141_381_140 or k141_470_12

7. Glycerate kinase (GLYCK2), EC 2.7.1.165, 2.7.1.31
   ATP + (R)-Glycerate -> D-Glycerate 2-phosphate + ADP + H+  (cytosol)
   Genes: k141_110_18 or k141_378_136 or k141_707_17 or k141_86_119

8. Homoserine dehydrogenase  NADH   irreversible (HSDxi), EC 1.1.1.3
   L-Aspartate 4-semialdehyde + H+ + Nicotinamide adenine dinucleotide - reduced -> L-Homoserine + Nicotinamide adenine dinucleotide  (cytosol)
   Genes: k141_218_43

9. Phosphoglycerate dehydrogenase (PGCD), EC 1.1.1.95
   3-Phospho-D-glycerate + Nicotinamide adenine dinucleotide -> 3-Phosphohydroxypyruvate + H+ + Nicotinamide adenine dinucleotide - reduced  (cytosol)
   Genes: k141_291_76 or k141_328_1 or k141_633_43 or k141_721_3 or (k141_291_76 and k141_39_1)

10. Phosphoserine transaminase (PSERT), EC 2.6.1.52
   3-Phosphohydroxypyruvate + L-Glutamate -> 2-Oxoglutarate + O-Phospho-L-serine  (cytosol)
   Genes: k141_393_26 or k141_548_9 or k141_721_2

11. Phosphoserine phosphatase (L-serine) (PSP_L), EC 3.1.3.3
   H2O + O-Phospho-L-serine -> Phosphate + L-Serine  (cytosol)
   Genes: k141_120_154 or k141_230_56 or k141_33_11

12. L-serine deaminase (SERD_L), EC 4.3.1.15, 4.3.1.17, 4.3.1.19
   L-Serine -> Ammonium + Pyruvate  (cytosol)
   Genes: k141_299_51 or k141_322_9 or k141_378_142 or k141_378_147 or k141_392_18 or k141_554_86 or k141_65_9 or k141_86_139 or (k141_554_86 and k141_86_139)

13. Phospho-L-serine phosphatase (periplasmic) (PSP_Lpp), EC 3.1.3.3
   H2O + O-Phospho-L-serine -> Phosphate + L-Serine  (periplasm)
   Genes: k141_409_83 or k141_552_10

14. Sarcosine oxidase (SARCOX), EC 1.5.3.1
   H2O + O2 + Sarcosine -> Formaldehyde + Glycine + Hydrogen peroxide  (cytosol)
   Genes: k141_591_73 or k141_654_96

15. D-serine deaminase (SERD_D), EC 4.3.1.18
   D-Serine -> Ammonium + Pyruvate  (cytosol)
   Genes: k141_406_102 or k141_554_86

16. S-2-hydroxyglutarate oxidase (SHGO)
   (S)-2-Hydroxyglutarate + O2 -> 2-Oxoglutarate + Hydrogen peroxide  (cytosol)
   Genes: k141_86_7

17. L-threonine dehydrogenase (THRD), EC 1.1.1.103
   Nicotinamide adenine dinucleotide + L-Threonine -> L-2-Amino-3-oxobutanoate + H+ + Nicotinamide adenine dinucleotide - reduced  (cytosol)
   Genes: k141_24_5 or k141_559_45 or k141_633_4

Genes: k141_393_60, k141_291_76, k141_381_140, k141_413_10, k141_654_93, k141_683_6, k141_24_4, k141_559_44, k141_110_18, k141_378_136, k141_707_17, k141_86_119, k141_218_43, k141_470_12, k141_328_1, k141_633_43, k141_721_3, k141_39_1, k141_393_26, k141_548_9, k141_721_2, k141_120_154, k141_230_56, k141_33_11, k141_409_83, k141_552_10, k141_591_73, k141_654_96, k141_406_102, k141_554_86, k141_299_51, k141_322_9, k141_378_142, k141_378_147, k141_392_18, k141_65_9, k141_86_139, k141_86_7, k141_24_5, k141_559_45, k141_633_4